AGORA2 Salmonella enterica subsp enterica serovar Agona str 63 H 87: Glycerophospholipid metabolism (part 1 of 2)
Organism: Salmonella enterica subsp enterica serovar Agona str 63 H 87
206 reactions and 69 genes.

1. 2-Acyl-1-(1-alkenyl)-sn-glycero-3-phosphate hydrolase (AAGPH)
   2-Acyl-1-(1-Alkenyl)-Sn-Glycero-3-Phosphate + H2O ⇌ 1-Alkenyl-2-acylglycerol + 2 H+ + phosphate  (cytosol)
   Genes: WP_000830109.1

2. CDPcholine:1-alkenyl-2-acylglycerol cholinephosphotransferase (AAGCPT)
   1-Alkenyl-2-acylglycerol + CDPcholine ⇌ Choline plasmalogen + CMP + H+  (cytosol)
   Genes: WP_000040012.1

3. 1-Alkyl-2-acylglycerol: choline phosphotransferase (AAGPT)
   1-alkyl 2-acylglycerol + CDPcholine ⇌ 1-alkyl 2-acylglycerol 3-phosphocholine + CMP + H2O + H+  (cytosol)
   Genes: WP_000052221.1

4. Acetyl-CoA:1-alkyl-sn-glycero-3-phosphate 2-O-acetyltransferase (AGPAT)
   1-alkyl-sn-glycerol 3-phosphate(1-) + Acetyl-CoA + H+ ⇌ 2-Acetyl-1-alkyl-sn-glycero-3-phosphate + CoA  (cytosol)
   Genes: WP_001263885.1 or SA63_RS14795

5. 14-methyl-hexa-decanoyl-ACP[acyl-carrier-protein] transferase (AIHPDCOATA), EC 2.3.1.180
   14-methyl-hexa-decanoyl-ACP + CoA ⇌ acyl carrier protein + fa12coa,Anteiso-C17:0 CoA Anteisoheptadecanoyl-CoA  (cytosol)
   Genes: SA63_RS15375

6. 2-methylbutanoyl-CoA[acyl-carrier-protein] transferase (2MBCOATA), EC 2.3.1.180
   2-methylbutanoyl-CoA(4-) + acyl carrier protein ⇌ 2-methylbutanoyl-ACP,2-methylbutyryl-ACP + CoA  (cytosol)
   Genes: SA63_RS15375

7. 12-methyl-tetra-decanoyl-ACP[acyl-carrier-protein] transferase (AIPDCOATA), EC 2.3.1.180
   12-methyl-tetra-decanoyl-ACP + CoA ⇌ acyl carrier protein + fa4coa,Anteiso-C15:0 CoA Anteisopentadecanoyl-CoA  (cytosol)
   Genes: SA63_RS15375

8. 2-methylpropionyl-CoA[acyl-carrier-protein] transferase (IBCOATA), EC 2.3.1.180
   acyl carrier protein + isobutyryl-CoA(4-) ⇌ 2-methylpropionyl-ACP,isobutyryl-ACP + CoA  (cytosol)
   Genes: SA63_RS15375

9. 14-methyl-pentadecanoyl-ACP[acyl-carrier-protein] transferase (IHDCOATA), EC 2.3.1.180
   14-methyl-pentadecanoyl-ACP + CoA ⇌ acyl carrier protein + fa6coa,Iso-C16:0 CoA Isohexadecanoyl-CoA  (cytosol)
   Genes: SA63_RS15375

10. 15-methyl-hexa-decanoyl-ACP[acyl-carrier-protein] transferase (IHPDCOATA), EC 2.3.1.180
   15-methyl-hexa-decanoyl-ACP + CoA ⇌ acyl carrier protein + fa11coa, Iso-C17:0 CoA Isoheptadecanoyl-CoA  (cytosol)
   Genes: SA63_RS15375

11. 13-methyl-tetra-decanoyl-ACP[acyl-carrier-protein] transferase (IPDCOATA), EC 2.3.1.180
   13-methyl-tetra-decanoyl-ACP + CoA ⇌ acyl carrier protein + fa3coa,Iso-C15:0 CoA Isopentadecanoyl-CoA  (cytosol)
   Genes: SA63_RS15375

12. 12-methyl-tridecanoyl-ACP[acyl-carrier-protein] transferase (ITDCOATA), EC 2.3.1.180
   12-methyl-tridecanoyl-ACP + CoA ⇌ acyl carrier protein + fa1coa,Iso-C14:0 CoA Isotetradecanoyl-CoA  (cytosol)
   Genes: SA63_RS15375

13. 3-methylbutanoyl-CoA[acyl-carrier-protein] transferase (IVCOATA), EC 2.3.1.180
   acyl carrier protein + Isovaleryl-CoA ⇌ 3-methylbutanoyl-ACP,isovaleryl-ACP + CoA  (cytosol)
   Genes: SA63_RS15375

14. hexadecanoyl-ACP[acyl-carrier-protein] transferase (PMTCOATA), EC 2.3.1.180
   CoA + Palmitoyl-ACP (n-C16:0ACP) ⇌ acyl carrier protein + Palmitoyl-CoA (n-C16:0CoA)  (cytosol)
   Genes: SA63_RS15375

15. stearyl-ACP[acyl-carrier-protein] transferase (STCOATA), EC 2.3.1.180
   CoA + Octadecanoyl-ACP (n-C18:0ACP) ⇌ acyl carrier protein + Stearoyl-CoA (n-C18:0CoA)  (cytosol)
   Genes: SA63_RS15375

16. tetradecanoyl-ACP[acyl-carrier-protein] transferase (TDCOATA), EC 2.3.1.180
   CoA + Myristoyl-ACP (n-C14:0ACP) ⇌ acyl carrier protein + Tetradecanoyl-CoA (n-C14:0CoA)  (cytosol)
   Genes: SA63_RS15375

17. myristoyl-1-acylglycerol-3-phosphate O-acyltransferase (ACOAAGPAT140), EC 2.3.1.51
   1-tetradecanoyl-sn-glycerol 3-phosphate + Tetradecanoyl-CoA (n-C14:0CoA) → CoA + 1,2-ditetradecanoyl-sn-glycerol 3-phosphate  (cytosol)
   Genes: SA63_RS03870 or WP_000965730.1

18. CDP-diacylglycerol synthetase (n-C14:0) (DASYN140), EC 2.7.7.41
   CTP + H+ + 1,2-ditetradecanoyl-sn-glycerol 3-phosphate → CDP-1,2-ditetradecanoylglycerol + Diphosphate  (cytosol)
   Genes: SA63_RS16045 or WP_000922422.1

19. CDP-Diacylglycerol pyrophostatase (n-C14:0) (CDAPPA140), EC 3.6.1.26
   CDP-1,2-ditetradecanoylglycerol + H2O → CMP + 2 H+ + 1,2-ditetradecanoyl-sn-glycerol 3-phosphate  (cytosol)
   Genes: SA63_RS19205 or WP_000750756.1

20. Phosphatidylglycerol synthase (n-C14:0) (PGSA140), EC 2.7.8.5
   CDP-1,2-ditetradecanoylglycerol + Glycerol 3-phosphate → CMP + H+ + Phosphatidylglycerophosphate (ditetradecanoyl, n-C14:0)  (cytosol)
   Genes: SA63_RS17485 or WP_001160192.1

21. phosphatidylglycerol phosphate phosphatase (n-C14:0) (PGPP140), EC 3.1.3.27
   H2O + Phosphatidylglycerophosphate (ditetradecanoyl, n-C14:0) → Phosphatidylglycerol (ditetradecanoyl, n-C14:0) + phosphate  (cytosol)
   Genes: (SA63_RS05410 or WP_000154063.1) or (SA63_RS06720 or WP_000948651.1)

22. myristoyl-cardiolipin synthase (CLPNS140), EC 2.7.8.-
   2 Phosphatidylglycerol (ditetradecanoyl, n-C14:0) ⇌ cardiolipin (tetratetradecanoyl, n-C14:0) + Glycerol  (cytosol)
   Genes: SA63_RS20000 or SA63_RS06575

23. palmitoyl-cardiolipin synthase (CLPNS160), EC 2.7.8.-
   2 Phosphatidylglycerol (dihexadecanoyl, n-C16:0) ⇌ cardiolipin (tetrahexadecanoyl, n-C16:0) + Glycerol  (cytosol)
   Genes: SA63_RS20000 or SA63_RS06575

24. stearoyl-cardiolipin synthase (CLPNS180), EC 2.7.8.-
   2 Phosphatidylglycerol (dioctadecanoyl, n-C18:0) ⇌ cardiolipin (tetraoctadecanoyl, n-C18:0) + Glycerol  (cytosol)
   Genes: SA63_RS06575 or SA63_RS20000

25. anteisopentadecanoyl-cardiolipin synthase (CLPNSAI15), EC 2.7.8.-
   2 Phosphatidylglycerol (12-methyl-tetradecanoyl, anteiso-C15) ⇌ cardiolipin (12-methyl-tetradecanoyl, anteiso-C15) + Glycerol  (cytosol)
   Genes: SA63_RS06575 or SA63_RS20000

26. anteisoheptadecanoyl-cardiolipin synthase (CLPNSAI17), EC 2.7.8.-
   2 Phosphatidylglycerol (14-methyl-hexadecanoyl, anteiso-C17) ⇌ cardiolipin (14-methyl-hexadecanoyl, anteiso-C17) + Glycerol  (cytosol)
   Genes: SA63_RS06575 or SA63_RS20000

27. isotetradecanoyl-cardiolipin synthase (CLPNSI14), EC 2.7.8.-
   2 Phosphatidylglycerol (12-methyltridecanoyl, iso-C14) ⇌ cardiolipin (12-methyl-tridecanoyl, iso-C14) + Glycerol  (cytosol)
   Genes: SA63_RS06575 or SA63_RS20000

28. isopentadecanoyl-cardiolipin synthase (CLPNSI15), EC 2.7.8.-
   2 Phosphatidylglycerol (13-methyltetradecanoyl, iso-C15) ⇌ cardiolipin (13-methyl-tetradecanoyl, iso-C15) + Glycerol  (cytosol)
   Genes: SA63_RS20000 or SA63_RS06575

29. isohexadecanoyl-cardiolipin synthase (CLPNSI16), EC 2.7.8.-
   2 Phosphatidylglycerol (14-methylpentadecanoyl, iso-C16) ⇌ cardiolipin (14-methyl-pentadecanoyl, iso-C16) + Glycerol  (cytosol)
   Genes: SA63_RS06575 or SA63_RS20000

30. isoheptadecanoyl-cardiolipin synthase (CLPNSI17), EC 2.7.8.-
   2 Phosphatidylglycerol (15-methyl-hexadecanoyl, iso-C17) ⇌ cardiolipin (15-methyl-hexadecanoyl, iso-C17) + Glycerol  (cytosol)
   Genes: SA63_RS06575 or SA63_RS20000

31. Glycerol dehydrogenase (GLYCDx), EC 1.1.1.6
   Glycerol + NAD+ → glycerone + H+ + NADH  (cytosol)
   Genes: (SA63_RS19880 or SA63_RS04545 or SA63_RS08190 or WP_000258843.1 or WP_000374043.1) or (SA63_RS19880 or SA63_RS04545 or WP_000258843.1 or SA63_RS08190 or WP_000374043.1)

32. Glycerol Kinase (GLYK), EC 2.7.1.30
   ATP + Glycerol → ADP + Glycerol 3-phosphate + H+  (cytosol)
   Genes: SA63_RS19765 or WP_000136808.1

33. glycerol-3-phosphate acyltransferase (C12:0) (G3PAT120), EC 2.3.1.15
   Dodecanoyl-ACP (n-C12:0ACP) + Glycerol 3-phosphate → 1-acyl-sn-glycerol 3-phosphate(2-) + acyl carrier protein  (cytosol)
   Genes: (SA63_RS18475 or WP_001272784.1) or (SA63_RS00850 and SA63_RS15385)

34. 1-tetradecanoyl-sn-glycerol 3-phosphate O-acyltransferase (n-C12:0) (AGPAT120), EC 2.3.1.51
   1-acyl-sn-glycerol 3-phosphate(2-) + Dodecanoyl-ACP (n-C12:0ACP) → acyl carrier protein + 1,2-didodecanoyl-sn-glycerol 3-phosphate  (cytosol)
   Genes: WP_000965730.1 or SA63_RS03870

35. CDP-diacylglycerol synthetase (n-C12:0) (DASYN120), EC 2.7.7.41
   CTP + H+ + 1,2-didodecanoyl-sn-glycerol 3-phosphate → CDP-1,2-didodecanoylglycerol + Diphosphate  (cytosol)
   Genes: SA63_RS16045 or WP_000922422.1

36. CDP-Diacylglycerol pyrophostatase (n-C12:0) (CDAPPA120), EC 3.6.1.26
   CDP-1,2-didodecanoylglycerol + H2O → CMP + 2 H+ + 1,2-didodecanoyl-sn-glycerol 3-phosphate  (cytosol)
   Genes: SA63_RS19205 or WP_000750756.1

37. Phosphatidylglycerol synthase (n-C12:0) (PGSA120), EC 2.7.8.5
   CDP-1,2-didodecanoylglycerol + Glycerol 3-phosphate → CMP + H+ + Phosphatidylglycerophosphate (didodecanoyl, n-C12:0)  (cytosol)
   Genes: WP_001160192.1 or SA63_RS17485

38. phosphatidylglycerol phosphate phosphatase (n-C14:0) (PGPP120), EC 3.1.3.27
   H2O + Phosphatidylglycerophosphate (didodecanoyl, n-C12:0) → Phosphatidylglycerol (didodecanoyl, n-C12:0) + phosphate  (cytosol)
   Genes: (WP_000154063.1 or SA63_RS05410) or (SA63_RS06720 or WP_000948651.1)

39. Phosphatidylserine syntase (n-C12:0) (PSSA120), EC 2.7.8.8
   CDP-1,2-didodecanoylglycerol + L-serine → CMP + H+ + phosphatidylserine (didodecanoyl, n-C12:0)  (cytosol)
   Genes: SA63_RS21350

40. Phosphatidylserine decarboxylase (n-C12:0) (PSD120), EC 4.1.1.65
   H+ + phosphatidylserine (didodecanoyl, n-C12:0) → CO2 + phosphatidylethanolamine (didodecanoyl, n-C12:0)  (cytosol)
   Genes: SA63_RS18650

41. Lysophospholipase L1 (2-acylglycerophosphotidate, n-C12:0) (LPLIPAL1A120), EC 3.1.1.5
   1-acyl-sn-glycerol 3-phosphate(2-) + H2O → laurate + Glycerol 3-phosphate + H+  (cytosol)
   Genes: WP_000487685.1 or SA63_RS17155

42. glycerol-3-phosphate acyltransferase (C14:0) (G3PAT140), EC 2.3.1.15
   Glycerol 3-phosphate + Myristoyl-ACP (n-C14:0ACP) → 1-tetradecanoyl-sn-glycerol 3-phosphate + acyl carrier protein  (cytosol)
   Genes: (SA63_RS18475 or WP_001272784.1) or (SA63_RS00850 and SA63_RS15385)

43. 1-tetradecanoyl-sn-glycerol 3-phosphate O-acyltransferase (n-C14:0) (AGPAT140), EC 2.3.1.51
   1-tetradecanoyl-sn-glycerol 3-phosphate + Myristoyl-ACP (n-C14:0ACP) → acyl carrier protein + 1,2-ditetradecanoyl-sn-glycerol 3-phosphate  (cytosol)
   Genes: WP_000965730.1 or SA63_RS03870

44. Lysophospholipase L1 (2-acylglycerophosphotidate, n-C14:0) (LPLIPAL1A140), EC 3.1.1.5
   1-tetradecanoyl-sn-glycerol 3-phosphate + H2O → Glycerol 3-phosphate + H+ + tetradecanoate (n-C14:0)  (cytosol)
   Genes: SA63_RS17155 or WP_000487685.1

45. glycerol-3-phosphate acyltransferase (C14:1) (G3PAT141), EC 2.3.1.15
   Glycerol 3-phosphate + cis-tetradec-7-enoyl-[acyl-carrier protein] (n-C14:1) → 1-tetradec-7-enoyl-sn-glycerol 3-phosphate + acyl carrier protein  (cytosol)
   Genes: (SA63_RS18475 or WP_001272784.1) or (SA63_RS15385 and SA63_RS00850)

46. 1-tetradec-7-enoyl-sn-glycerol 3-phosphate O-acyltransferase (n-C14:1) (AGPAT141), EC 2.3.1.51
   1-tetradec-7-enoyl-sn-glycerol 3-phosphate + cis-tetradec-7-enoyl-[acyl-carrier protein] (n-C14:1) → acyl carrier protein + 1,2-ditetradec-7-enoyl-sn-glycerol 3-phosphate  (cytosol)
   Genes: WP_000965730.1 or SA63_RS03870

47. CDP-diacylglycerol synthetase (n-C14:1) (DASYN141), EC 2.7.7.41
   CTP + H+ + 1,2-ditetradec-7-enoyl-sn-glycerol 3-phosphate → CDP-1,2-ditetradec-7-enoylglycerol + Diphosphate  (cytosol)
   Genes: SA63_RS16045 or WP_000922422.1

48. CDP-Diacylglycerol pyrophostatase (n-C14:1) (CDAPPA141), EC 3.6.1.26
   CDP-1,2-ditetradec-7-enoylglycerol + H2O → CMP + 2 H+ + 1,2-ditetradec-7-enoyl-sn-glycerol 3-phosphate  (cytosol)
   Genes: SA63_RS19205 or WP_000750756.1

49. Phosphatidylglycerol synthase (n-C14:1) (PGSA141), EC 2.7.8.5
   CDP-1,2-ditetradec-7-enoylglycerol + Glycerol 3-phosphate → CMP + H+ + Phosphatidylglycerophosphate (ditetradec-7-enoyl, n-C14:1)  (cytosol)
   Genes: WP_001160192.1 or SA63_RS17485

50. phosphatidylglycerol phosphate phosphatase (n-C14:1) (PGPP141), EC 3.1.3.27
   H2O + Phosphatidylglycerophosphate (ditetradec-7-enoyl, n-C14:1) → Phosphatidylglycerol (ditetradec-7-enoyl, n-C14:1) + phosphate  (cytosol)
   Genes: (WP_000154063.1 or SA63_RS05410) or (WP_000948651.1 or SA63_RS06720)

51. Phosphatidylserine syntase (n-C14:1) (PSSA141), EC 2.7.8.8
   CDP-1,2-ditetradec-7-enoylglycerol + L-serine → CMP + H+ + phosphatidylserine (ditetradec-7-enoyl, n-C14:1)  (cytosol)
   Genes: SA63_RS21350

52. Phosphatidylserine decarboxylase (n-C14:1) (PSD141), EC 4.1.1.65
   H+ + phosphatidylserine (ditetradec-7-enoyl, n-C14:1) → CO2 + phosphatidylethanolamine (ditetradec-7-enoyl, n-C14:1)  (cytosol)
   Genes: SA63_RS18650

53. Lysophospholipase L1 (2-acylglycerophosphotidate, n-C14:1) (LPLIPAL1A141), EC 3.1.1.5
   1-tetradec-7-enoyl-sn-glycerol 3-phosphate + H2O → Glycerol 3-phosphate + H+ + tetradecenoate (n-C14:1)  (cytosol)
   Genes: SA63_RS17155 or WP_000487685.1

54. glycerol-3-phosphate acyltransferase (C16:0) (G3PAT160), EC 2.3.1.15
   Glycerol 3-phosphate + Palmitoyl-ACP (n-C16:0ACP) → 1-hexadecanoyl-sn-glycerol 3-phosphate + acyl carrier protein  (cytosol)
   Genes: (WP_001272784.1 or SA63_RS18475) or (SA63_RS15385 and SA63_RS00850)

55. palmitoyl-1-acylglycerol-3-phosphate O-acyltransferase (ACOAAGPAT160), EC 2.3.1.51
   1-hexadecanoyl-sn-glycerol 3-phosphate + Palmitoyl-CoA (n-C16:0CoA) → CoA + 1,2-dihexadecanoyl-sn-glycerol 3-phosphate  (cytosol)
   Genes: WP_000965730.1 or SA63_RS03870

56. CDP-diacylglycerol synthetase (n-C16:0) (DASYN160), EC 2.7.7.41
   CTP + H+ + 1,2-dihexadecanoyl-sn-glycerol 3-phosphate → CDP-1,2-dihexadecanoylglycerol + Diphosphate  (cytosol)
   Genes: SA63_RS16045 or WP_000922422.1

57. CDP-Diacylglycerol pyrophostatase (n-C16:0) (CDAPPA160), EC 3.6.1.26
   CDP-1,2-dihexadecanoylglycerol + H2O → CMP + 2 H+ + 1,2-dihexadecanoyl-sn-glycerol 3-phosphate  (cytosol)
   Genes: SA63_RS19205 or WP_000750756.1

58. Phosphatidylglycerol synthase (n-C16:0) (PGSA160), EC 2.7.8.5
   CDP-1,2-dihexadecanoylglycerol + Glycerol 3-phosphate → CMP + H+ + Phosphatidylglycerophosphate (dihexadecanoyl, n-C16:0)  (cytosol)
   Genes: SA63_RS17485 or WP_001160192.1

59. phosphatidylglycerol phosphate phosphatase (n-C16:0) (PGPP160), EC 3.1.3.27
   H2O + Phosphatidylglycerophosphate (dihexadecanoyl, n-C16:0) → Phosphatidylglycerol (dihexadecanoyl, n-C16:0) + phosphate  (cytosol)
   Genes: (WP_000154063.1 or SA63_RS05410) or (WP_000948651.1 or SA63_RS06720)

60. Phosphatidylserine syntase (n-C16:0) (PSSA160), EC 2.7.8.8
   CDP-1,2-dihexadecanoylglycerol + L-serine → CMP + H+ + phosphatidylserine (dihexadecanoyl, n-C16:0)  (cytosol)
   Genes: SA63_RS21350

61. Phosphatidylserine decarboxylase (n-C16:0) (PSD160), EC 4.1.1.65
   H+ + phosphatidylserine (dihexadecanoyl, n-C16:0) → CO2 + phosphatidylethanolamine (dihexadecanoyl, n-C16:0)  (cytosol)
   Genes: SA63_RS18650

62. 1-hexadecanoyl-sn-glycerol 3-phosphate O-acyltransferase (n-C16:0) (AGPAT160), EC 2.3.1.51
   1-hexadecanoyl-sn-glycerol 3-phosphate + Palmitoyl-ACP (n-C16:0ACP) → acyl carrier protein + 1,2-dihexadecanoyl-sn-glycerol 3-phosphate  (cytosol)
   Genes: SA63_RS03870 or WP_000965730.1

63. Lysophospholipase L1 (2-acylglycerophosphotidate, n-C16:0) (LPLIPAL1A160), EC 3.1.1.5
   1-hexadecanoyl-sn-glycerol 3-phosphate + H2O → Glycerol 3-phosphate + H+ + Hexadecanoate (n-C16:0)  (cytosol)
   Genes: SA63_RS17155 or WP_000487685.1

64. glycerol-3-phosphate acyltransferase (C16:1) (G3PAT161), EC 2.3.1.15
   Glycerol 3-phosphate + cis-hexadec-9-enoyl-[acyl-carrier protein] (n-C16:1) → 1-hexadec-9-enoyl-sn-glycerol 3-phosphate + acyl carrier protein  (cytosol)
   Genes: (WP_001272784.1 or SA63_RS18475) or (SA63_RS15385 and SA63_RS00850)

65. 1-hexadec-7-enoyl-sn-glycerol 3-phosphate O-acyltransferase (n-C16:1) (AGPAT161), EC 2.3.1.51
   1-hexadec-9-enoyl-sn-glycerol 3-phosphate + cis-hexadec-9-enoyl-[acyl-carrier protein] (n-C16:1) → acyl carrier protein + 1,2-dihexadec-9-enoyl-sn-glycerol 3-phosphate  (cytosol)
   Genes: WP_000965730.1 or SA63_RS03870

66. CDP-diacylglycerol synthetase (n-C16:1) (DASYN161), EC 2.7.7.41
   CTP + H+ + 1,2-dihexadec-9-enoyl-sn-glycerol 3-phosphate → CDP-1,2-dihexadec-9-enoylglycerol + Diphosphate  (cytosol)
   Genes: WP_000922422.1 or SA63_RS16045

67. CDP-Diacylglycerol pyrophostatase (n-C16:1) (CDAPPA161), EC 3.6.1.26
   CDP-1,2-dihexadec-9-enoylglycerol + H2O → CMP + 2 H+ + 1,2-dihexadec-9-enoyl-sn-glycerol 3-phosphate  (cytosol)
   Genes: WP_000750756.1 or SA63_RS19205

68. Phosphatidylglycerol synthase (n-C16:1) (PGSA161), EC 2.7.8.5
   CDP-1,2-dihexadec-9-enoylglycerol + Glycerol 3-phosphate → CMP + H+ + Phosphatidylglycerophosphate (dihexadec-9-enoyl, n-C16:1)  (cytosol)
   Genes: WP_001160192.1 or SA63_RS17485

69. phosphatidylglycerol phosphate phosphatase (n-C16:1) (PGPP161), EC 3.1.3.27
   H2O + Phosphatidylglycerophosphate (dihexadec-9-enoyl, n-C16:1) → Phosphatidylglycerol (dihexadec-9-enoyl, n-C16:1) + phosphate  (cytosol)
   Genes: (SA63_RS05410 or WP_000154063.1) or (WP_000948651.1 or SA63_RS06720)

70. Phosphatidylserine syntase (n-C16:1) (PSSA161), EC 2.7.8.8
   CDP-1,2-dihexadec-9-enoylglycerol + L-serine → CMP + H+ + phosphatidylserine (dihexadec-9-enoyl, n-C16:1)  (cytosol)
   Genes: SA63_RS21350

71. Phosphatidylserine decarboxylase (n-C16:1) (PSD161), EC 4.1.1.65
   H+ + phosphatidylserine (dihexadec-9-enoyl, n-C16:1) → CO2 + phosphatidylethanolamine (dihexadec-9enoyl, n-C16:1)  (cytosol)
   Genes: SA63_RS18650

72. Lysophospholipase L1 (2-acylglycerophosphotidate, n-C16:1) (LPLIPAL1A161), EC 3.1.1.5
   1-hexadec-9-enoyl-sn-glycerol 3-phosphate + H2O → Glycerol 3-phosphate + H+ + Hexadecenoate (n-C16:1)  (cytosol)
   Genes: SA63_RS17155 or WP_000487685.1

73. glycerol-3-phosphate acyltransferase (C18:0) (G3PAT180), EC 2.3.1.15
   Glycerol 3-phosphate + Octadecanoyl-ACP (n-C18:0ACP) → 1-octadecanoyl-sn-glycerol 3-phosphate + acyl carrier protein  (cytosol)
   Genes: (SA63_RS18475 or WP_001272784.1) or (SA63_RS15385 and SA63_RS00850)

74. stearoyl-1-acylglycerol-3-phosphate O-acyltransferase (ACOAAGPAT180), EC 2.3.1.51
   1-octadecanoyl-sn-glycerol 3-phosphate + Stearoyl-CoA (n-C18:0CoA) → CoA + 1,2-dioctadecanoyl-sn-glycerol 3-phosphate  (cytosol)
   Genes: WP_000965730.1 or SA63_RS03870

75. CDP-diacylglycerol synthetase (n-C18:0) (DASYN180), EC 2.7.7.41
   CTP + H+ + 1,2-dioctadecanoyl-sn-glycerol 3-phosphate → CDP-1,2-dioctadecanoylglycerol + Diphosphate  (cytosol)
   Genes: SA63_RS16045 or WP_000922422.1

76. CDP-Diacylglycerol pyrophostatase (n-C18:0) (CDAPPA180), EC 3.6.1.26
   CDP-1,2-dioctadecanoylglycerol + H2O → CMP + 2 H+ + 1,2-dioctadecanoyl-sn-glycerol 3-phosphate  (cytosol)
   Genes: WP_000750756.1 or SA63_RS19205

77. Phosphatidylglycerol synthase (n-C18:0) (PGSA180), EC 2.7.8.5
   CDP-1,2-dioctadecanoylglycerol + Glycerol 3-phosphate → CMP + H+ + Phosphatidylglycerophosphate (dioctadecanoyl, n-C18:0)  (cytosol)
   Genes: SA63_RS17485 or WP_001160192.1

78. phosphatidylglycerol phosphate phosphatase (n-C18:0) (PGPP180), EC 3.1.3.27
   H2O + Phosphatidylglycerophosphate (dioctadecanoyl, n-C18:0) → Phosphatidylglycerol (dioctadecanoyl, n-C18:0) + phosphate  (cytosol)
   Genes: (WP_000154063.1 or SA63_RS05410) or (WP_000948651.1 or SA63_RS06720)

79. Phosphatidylserine syntase (n-C18:0) (PSSA180), EC 2.7.8.8
   CDP-1,2-dioctadecanoylglycerol + L-serine → CMP + H+ + phosphatidylserine (dioctadecanoyl, n-C18:0)  (cytosol)
   Genes: SA63_RS21350

80. Phosphatidylserine decarboxylase (n-C18:0) (PSD180), EC 4.1.1.65
   H+ + phosphatidylserine (dioctadecanoyl, n-C18:0) → CO2 + phosphatidylethanolamine (dioctadecanoyl, n-C18:0)  (cytosol)
   Genes: SA63_RS18650

81. 1-octadecanoyl-sn-glycerol 3-phosphate O-acyltransferase (n-C18:0) (AGPAT180), EC 2.3.1.51
   1-octadecanoyl-sn-glycerol 3-phosphate + Octadecanoyl-ACP (n-C18:0ACP) → acyl carrier protein + 1,2-dioctadecanoyl-sn-glycerol 3-phosphate  (cytosol)
   Genes: SA63_RS03870 or WP_000965730.1

82. Lysophospholipase L1 (2-acylglycerophosphotidate, n-C18:0) (LPLIPAL1A180), EC 3.1.1.5
   1-octadecanoyl-sn-glycerol 3-phosphate + H2O → Glycerol 3-phosphate + H+ + octadecanoate (n-C18:0)  (cytosol)
   Genes: SA63_RS17155 or WP_000487685.1

83. glycerol-3-phosphate acyltransferase (C18:1) (G3PAT181), EC 2.3.1.15
   Glycerol 3-phosphate + cis-octadec-11-enoyl-[acyl-carrier protein] (n-C18:1) → 1-octadec-11-enoyl-sn-glycerol 3-phosphate + acyl carrier protein  (cytosol)
   Genes: (WP_001272784.1 or SA63_RS18475) or (SA63_RS15385 and SA63_RS00850)

84. 1-octadec-7-enoyl-sn-glycerol 3-phosphate O-acyltransferase (n-C18:1) (AGPAT181), EC 2.3.1.51
   1-octadec-11-enoyl-sn-glycerol 3-phosphate + cis-octadec-11-enoyl-[acyl-carrier protein] (n-C18:1) → acyl carrier protein + 1,2-dioctadec-11-enoyl-sn-glycerol 3-phosphate  (cytosol)
   Genes: WP_000965730.1 or SA63_RS03870

85. CDP-diacylglycerol synthetase (n-C18:1) (DASYN181), EC 2.7.7.41
   CTP + H+ + 1,2-dioctadec-11-enoyl-sn-glycerol 3-phosphate → CDP-1,2-dioctadec-11-enoylglycerol + Diphosphate  (cytosol)
   Genes: WP_000922422.1 or SA63_RS16045

86. CDP-Diacylglycerol pyrophostatase (n-C18:1) (CDAPPA181), EC 3.6.1.26
   CDP-1,2-dioctadec-11-enoylglycerol + H2O → CMP + 2 H+ + 1,2-dioctadec-11-enoyl-sn-glycerol 3-phosphate  (cytosol)
   Genes: WP_000750756.1 or SA63_RS19205

87. Phosphatidylglycerol synthase (n-C18:1) (PGSA181), EC 2.7.8.5
   CDP-1,2-dioctadec-11-enoylglycerol + Glycerol 3-phosphate → CMP + H+ + Phosphatidylglycerophosphate (dioctadec-11-enoyl, n-C18:1)  (cytosol)
   Genes: WP_001160192.1 or SA63_RS17485

88. phosphatidylglycerol phosphate phosphatase (n-C18:1) (PGPP181), EC 3.1.3.27
   H2O + Phosphatidylglycerophosphate (dioctadec-11-enoyl, n-C18:1) → Phosphatidylglycerol (dioctadec-11-enoyl, n-C18:1) + phosphate  (cytosol)
   Genes: (SA63_RS05410 or WP_000154063.1) or (WP_000948651.1 or SA63_RS06720)

89. Phosphatidylserine syntase (n-C18:1) (PSSA181), EC 2.7.8.8
   CDP-1,2-dioctadec-11-enoylglycerol + L-serine → CMP + H+ + phosphatidylserine (dioctadec-11-enoyl, n-C18:1)  (cytosol)
   Genes: SA63_RS21350

90. Phosphatidylserine decarboxylase (n-C18:1) (PSD181), EC 4.1.1.65
   H+ + phosphatidylserine (dioctadec-11-enoyl, n-C18:1) → CO2 + phosphatidylethanolamine (dioctadec-11-enoyl, n-C18:1)  (cytosol)
   Genes: SA63_RS18650

91. Lysophospholipase L1 (2-acylglycerophosphotidate, n-C18:1) (LPLIPAL1A181), EC 3.1.1.5
   1-octadec-11-enoyl-sn-glycerol 3-phosphate + H2O → Glycerol 3-phosphate + H+ + octadecenoate (n-C18:1)  (cytosol)
   Genes: WP_000487685.1 or SA63_RS17155

92. anteisopentadecanoyl-glycerol-3-phosphate O-acyltransferase (G3PATAI15), EC 2.3.1.15
   fa4coa,Anteiso-C15:0 CoA Anteisopentadecanoyl-CoA + Glycerol 3-phosphate + H+ → 1-anteisopentadecanoyl-sn-glycerol 3-phosphate (12-methyl-tetradecanoyl, anteiso-C15) + CoA  (cytosol)
   Genes: (WP_001272784.1 or SA63_RS18475) or (SA63_RS15385 and SA63_RS00850)

93. anteisopentadecanoyl-1-acylglycerol-3-phosphate O-acyltransferase (ACOAAGPATAI15), EC 2.3.1.51
   1-anteisopentadecanoyl-sn-glycerol 3-phosphate (12-methyl-tetradecanoyl, anteiso-C15) + fa4coa,Anteiso-C15:0 CoA Anteisopentadecanoyl-CoA → CoA + H+ + 1,2-dianteisopentadecanoyl-sn-glycerol 3-phosphate (12-methyl-tetradecanoyl, anteiso-C15)  (cytosol)
   Genes: SA63_RS03870 or WP_000965730.1

94. anteisopentadecanoyl-phosphatidate cytidylyltransferase (DASYNAI15), EC 2.7.7.41
   CTP + H+ + 1,2-dianteisopentadecanoyl-sn-glycerol 3-phosphate (12-methyl-tetradecanoyl, anteiso-C15) → CDP-1,2-dianteisopentadecanoylglycerol (12-methyl-tetradecanoyl, anteiso-C15) + Diphosphate  (cytosol)
   Genes: WP_000922422.1 or SA63_RS16045

95. anteisopentadecanoyl-CDPdiacylglycerolsn-glycerol-3-phosphate 3-phosphatidyltransferase (PGSAAI15), EC 2.7.8.5
   CDP-1,2-dianteisopentadecanoylglycerol (12-methyl-tetradecanoyl, anteiso-C15) + Glycerol 3-phosphate → CMP + H+ + Phosphatidylglycerophosphate (12-methyl-tetradecanoyl, anteiso-C15)  (cytosol)
   Genes: SA63_RS17485 or WP_001160192.1

96. anteisopentadecanoyl-Phosphatidylglycerophosphate phosphohydrolase (PGPPAI15), EC 3.1.3.27
   H2O + Phosphatidylglycerophosphate (12-methyl-tetradecanoyl, anteiso-C15) → Phosphatidylglycerol (12-methyl-tetradecanoyl, anteiso-C15) + phosphate  (cytosol)
   Genes: (WP_000154063.1 or SA63_RS05410) or (WP_000948651.1 or SA63_RS06720)

97. anteisopentadecanoyl-CDPdiacylglycerol-serine O-phosphatidyltransferase (PSSAAI15), EC 2.7.8.8
   CDP-1,2-dianteisopentadecanoylglycerol (12-methyl-tetradecanoyl, anteiso-C15) + L-serine → CMP + H+ + Phosphatidylserine (12-methyl-tetradecanoyl, anteiso-C15)  (cytosol)
   Genes: SA63_RS21350

98. anteisopentadecanoyl-phosphatidylserine decarboxylase (PSDAI15), EC 4.1.1.65
   H+ + Phosphatidylserine (12-methyl-tetradecanoyl, anteiso-C15) → CO2 + Phosphatidylethanolamine (12-methyl-tetradecanoyl, anteiso-C15)  (cytosol)
   Genes: SA63_RS18650

99. anteisoheptadecanoyl-glycerol-3-phosphate O-acyltransferase (G3PATAI17), EC 2.3.1.15
   fa12coa,Anteiso-C17:0 CoA Anteisoheptadecanoyl-CoA + Glycerol 3-phosphate → 1-anteisoheptadecanoyl-sn-glycerol 3-phosphate (14-methyl-hexadecanoyl, anteiso-C17) + CoA  (cytosol)
   Genes: (WP_001272784.1 or SA63_RS18475) or (SA63_RS15385 and SA63_RS00850)

100. anteisoheptadecanoyl-1-acylglycerol-3-phosphate O-acyltransferase (ACOAAGPATAI17), EC 2.3.1.51
   1-anteisoheptadecanoyl-sn-glycerol 3-phosphate (14-methyl-hexadecanoyl, anteiso-C17) + fa12coa,Anteiso-C17:0 CoA Anteisoheptadecanoyl-CoA → CoA + 1,2-dianteisoheptadecanoyl-sn-glycerol 3-phosphate (14-methyl-hexadecanoyl, anteiso-C17)  (cytosol)
   Genes: WP_000965730.1 or SA63_RS03870

101. anteisoheptadecanoyl-phosphatidate cytidylyltransferase (DASYNAI17), EC 2.7.7.41
   CTP + H+ + 1,2-dianteisoheptadecanoyl-sn-glycerol 3-phosphate (14-methyl-hexadecanoyl, anteiso-C17) → CDP-1,2-dianteisoheptadecanoylglycerol (14-methyl-hexadecanoyl, anteiso-C17) + Diphosphate  (cytosol)
   Genes: WP_000922422.1 or SA63_RS16045

102. anteisoheptadecanoyl-CDPdiacylglycerolsn-glycerol-3-phosphate 3-phosphatidyltransferase (PGSAAI17), EC 2.7.8.5
   CDP-1,2-dianteisoheptadecanoylglycerol (14-methyl-hexadecanoyl, anteiso-C17) + Glycerol 3-phosphate → CMP + H+ + Phosphatidylglycerophosphate (14-methyl-hexadecanoyl, anteiso-C17)  (cytosol)
   Genes: SA63_RS17485 or WP_001160192.1

103. anteisoheptadecanoyl-Phosphatidylglycerophosphate phosphohydrolase (PGPPAI17), EC 3.1.3.27
   H2O + Phosphatidylglycerophosphate (14-methyl-hexadecanoyl, anteiso-C17) → Phosphatidylglycerol (14-methyl-hexadecanoyl, anteiso-C17) + phosphate  (cytosol)
   Genes: (WP_000154063.1 or SA63_RS05410) or (SA63_RS06720 or WP_000948651.1)

104. anteisoheptadecanoyl-CDPdiacylglycerol-serine O-phosphatidyltransferase (PSSAAI17), EC 2.7.8.8
   CDP-1,2-dianteisoheptadecanoylglycerol (14-methyl-hexadecanoyl, anteiso-C17) + L-serine → CMP + H+ + Phosphatidylserine (14-methyl-hexadecanoyl, anteiso-C17)  (cytosol)
   Genes: SA63_RS21350

105. anteisoheptadecanoyl-phosphatidylserine decarboxylase (PSDAI17), EC 4.1.1.65
   H+ + Phosphatidylserine (14-methyl-hexadecanoyl, anteiso-C17) → CO2 + Phosphatidylethanolamine (14-methyl-hexadecanoyl, anteiso-C17)  (cytosol)
   Genes: SA63_RS18650